A KEGG organism pathway
Organism: Lentisphaerae bacterium WC36 (Prokaryotes > Bacteria > Lentisphaerota > unclassified Lentisphaerota)
Projected from a reference pathway through KEGG orthologs, so not all of it need apply to this organism.
Only part of this genome's gene assignments is listed here. (part 2 of 3)

[Reaction sequence 22 (genes listed for only part of it)]
8. D-Erythrose 4-phosphate + Glycerone phosphate <=> Sedoheptulose 1,7-bisphosphate. Sedoheptulose 1,7-bisphosphate <=> Glycerone phosphate + D-Erythrose 4-phosphate (R01829, EC 4.1.2.13). Catalysed by fructose-bisphosphate aldolase, class II: fbaA.
9. From the product of step 7: D-Erythrose 4-phosphate + D-Fructose 6-phosphate <=> Sedoheptulose 7-phosphate + D-Glyceraldehyde 3-phosphate. Reaction R08575.
10. From the product of step 8: Sedoheptulose 1,7-bisphosphate <=> Sedoheptulose 7-phosphate. Reaction R01845.
11. Sedoheptulose 7-phosphate + D-Glyceraldehyde 3-phosphate <=> D-Ribose 5-phosphate + D-Xylulose 5-phosphate. Reaction R01641 (LJT99_04650), as in step 6 of reaction sequence 20.
12. D-Ribose 5-phosphate <=> D-Ribulose 5-phosphate. Reaction R01056 (rpiB), as in step 5 of reaction sequence 20.
13. From the product of step 11: D-Xylulose 5-phosphate <=> D-Ribulose 5-phosphate. Reaction R01529 (rpe), as in step 4 of reaction sequence 20.
14. D-Ribulose 5-phosphate <=> D-Ribulose 1,5-bisphosphate. Reaction R01523.

[Reaction sequence 23 (genes listed for only part of it)]
1. Cob(II)yrinate a,c diamide <=> Adenosyl cobyrinate a,c diamide. Reaction R12184.
2. Adenosyl cobyrinate a,c diamide <=> Adenosyl cobyrinate hexaamide. Reaction R05225.
3. Adenosyl cobyrinate hexaamide <=> Adenosyl cobinamide. ATP + Adenosyl cobyrinate hexaamide + (R)-1-Aminopropan-2-ol <=> ADP + Orthophosphate + Adenosyl cobinamide (R07302, EC 6.3.1.10). Catalysed by adenosylcobinamide-phosphate synthase: cbiB (LJT99_04070).
4. Adenosyl cobinamide <=> Adenosyl cobinamide phosphate. Adenosyl cobinamide + ATP <=> Adenosyl cobinamide phosphate + ADP (R05221, EC 2.7.1.156). Catalysed by adenosylcobinamide kinase / adenosylcobinamide-phosphate guanylyltransferase: cobU (LJT99_14850). Alternatively: Adenosyl cobinamide + GTP <=> Adenosyl cobinamide phosphate + GDP (R06558, EC 2.7.1.156). Catalysed by adenosylcobinamide kinase / adenosylcobinamide-phosphate guanylyltransferase: cobU.
- Alternative to steps 3-4: Adenosyl cobyrinate hexaamide <=> Adenosyl cobinamide phosphate. Adenosyl cobyrinate hexaamide + D-1-Aminopropan-2-ol O-phosphate + ATP <=> Adenosyl cobinamide phosphate + ADP + Orthophosphate (R06529, EC 6.3.1.10). Catalysed by adenosylcobinamide-phosphate synthase: cbiB.
5. Adenosyl cobinamide phosphate <=> Adenosine-GDP-cobinamide. Adenosyl cobinamide phosphate + GTP <=> Adenosine-GDP-cobinamide + Diphosphate (R05222, EC 2.7.7.62). Catalysed by adenosylcobinamide kinase / adenosylcobinamide-phosphate guanylyltransferase: cobU.
6. New starting compound: Dimethylbenzimidazole <=> N1-(5-Phospho-alpha-D-ribosyl)-5,6-dimethylbenzimidazole. Nicotinate D-ribonucleotide + Dimethylbenzimidazole <=> Nicotinate + N1-(5-Phospho-alpha-D-ribosyl)-5,6-dimethylbenzimidazole + H+ (R04148, EC 2.4.2.21). Catalysed by nicotinate-nucleotide--dimethylbenzimidazole phosphoribosyltransferase: cobT (LJT99_14855).
7. N1-(5-Phospho-alpha-D-ribosyl)-5,6-dimethylbenzimidazole <=> alpha-Ribazole. Reaction R04594.
8. Adenosine-GDP-cobinamide + alpha-Ribazole <=> Cobamide coenzyme. Cobamide coenzyme + GMP <=> Adenosine-GDP-cobinamide + alpha-Ribazole (R05223, EC 2.7.8.26). Catalysed by adenosylcobinamide-GDP ribazoletransferase: LJT99_13370.

[Reaction sequence 24 (genes listed for only part of it)]
1. alpha-D-Glucose <=> alpha-D-Glucose 6-phosphate. Reaction R01786 or R02189 or R09085.
2. alpha-D-Glucose 6-phosphate <=> D-Fructose 6-phosphate. Reaction R13199 (pgi), as in step 9 of reaction sequence 20.
3. D-Fructose 6-phosphate <=> D-Fructose 1,6-bisphosphate. ATP + D-Fructose 6-phosphate <=> ADP + D-Fructose 1,6-bisphosphate (R00756, EC 2.7.1.11). Catalysed by 6-phosphofructokinase 1: LJT99_11725.
4. D-Fructose 1,6-bisphosphate <=> Glycerone phosphate + D-Glyceraldehyde 3-phosphate. Reaction R01068 (fbaA), as in step 5 of reaction sequence 22.
5. Glycerone phosphate <=> D-Glyceraldehyde 3-phosphate. Reaction R01015 (tpiA), as in step 4 of reaction sequence 22.
6. D-Glyceraldehyde 3-phosphate <=> 3-Phospho-D-glyceroyl phosphate. Reaction R01061 (gap), as in step 3 of reaction sequence 22.
7. 3-Phospho-D-glyceroyl phosphate <=> 3-Phospho-D-glycerate. Reaction R01512.
8. 3-Phospho-D-glycerate <=> 2-Phospho-D-glycerate. 2-Phospho-D-glycerate <=> 3-Phospho-D-glycerate (R01518, EC 5.4.2.12). Catalysed by 2,3-bisphosphoglycerate-independent phosphoglycerate mutase: gpmI (LJT99_06015); 2,3-bisphosphoglycerate-independent phosphoglycerate mutase: LJT99_12015.
9. 2-Phospho-D-glycerate <=> Phosphoenolpyruvate. Reaction R00658.
10. Phosphoenolpyruvate <=> Pyruvate. Reaction R00200.

[Reaction sequence 25 (genes listed for only part of it)]
1. D-Glyceraldehyde 3-phosphate + Pyruvate <=> 1-Deoxy-D-xylulose 5-phosphate. Pyruvate + D-Glyceraldehyde 3-phosphate <=> 1-Deoxy-D-xylulose 5-phosphate + CO2 (R05636, EC 2.2.1.7). Catalysed by 1-deoxy-D-xylulose-5-phosphate synthase: dxs (LJT99_12685).
2. 1-Deoxy-D-xylulose 5-phosphate <=> 2-C-Methyl-D-erythritol 4-phosphate. Reaction R05688.
3. 2-C-Methyl-D-erythritol 4-phosphate <=> 4-(Cytidine 5'-diphospho)-2-C-methyl-D-erythritol. Reaction R05633.
4. 4-(Cytidine 5'-diphospho)-2-C-methyl-D-erythritol <=> 2-Phospho-4-(cytidine 5'-diphospho)-2-C-methyl-D-erythritol. 4-(Cytidine 5'-diphospho)-2-C-methyl-D-erythritol + ATP <=> 2-Phospho-4-(cytidine 5'-diphospho)-2-C-methyl-D-erythritol + ADP (R05634, EC 2.7.1.148). Catalysed by 4-diphosphocytidyl-2-C-methyl-D-erythritol kinase: ispE (LJT99_12150).
5. 2-Phospho-4-(cytidine 5'-diphospho)-2-C-methyl-D-erythritol <=> 2-C-Methyl-D-erythritol 2,4-cyclodiphosphate. 2-Phospho-4-(cytidine 5'-diphospho)-2-C-methyl-D-erythritol <=> 2-C-Methyl-D-erythritol 2,4-cyclodiphosphate + CMP (R05637, EC 4.6.1.12). Catalysed by 2-C-methyl-D-erythritol 2,4-cyclodiphosphate synthase: ispF (LJT99_12965).
6. 2-C-Methyl-D-erythritol 2,4-cyclodiphosphate <=> 1-Hydroxy-2-methyl-2-butenyl 4-diphosphate. 2-C-Methyl-D-erythritol 2,4-cyclodiphosphate + 2 Reduced ferredoxin <=> 1-Hydroxy-2-methyl-2-butenyl 4-diphosphate + H2O + 2 Oxidized ferredoxin (R08689, EC 1.17.7.1). Catalysed by (E)-4-hydroxy-3-methylbut-2-enyl-diphosphate synthase: ispG (LJT99_01200). Alternatively: 1-Hydroxy-2-methyl-2-butenyl 4-diphosphate + H2O + Oxidized flavodoxin <=> 2-C-Methyl-D-erythritol 2,4-cyclodiphosphate + Reduced flavodoxin (R10859, EC 1.17.7.3). Catalysed by (E)-4-hydroxy-3-methylbut-2-enyl-diphosphate synthase: ispG.
7. 1-Hydroxy-2-methyl-2-butenyl 4-diphosphate <=> Isopentenyl diphosphate. 1-Hydroxy-2-methyl-2-butenyl 4-diphosphate + 2 Reduced ferredoxin + 2 H+ <=> Isopentenyl diphosphate + 2 Oxidized ferredoxin + H2O (R05884, EC 1.17.7.4). Catalysed by 4-hydroxy-3-methylbut-2-en-1-yl diphosphate reductase: ispH (LJT99_03070).
8. Isopentenyl diphosphate <=> Dimethylallyl diphosphate. Reaction R01123.

[Reaction sequence 26 (genes listed for only part of it)]
1. UDP-N-acetyl-alpha-D-glucosamine <=> UDP-3-O-(3-hydroxytetradecanoyl)-N-acetylglucosamine. (3R)-3-Hydroxytetradecanoyl-[acyl-carrier protein] + UDP-N-acetyl-alpha-D-glucosamine <=> Acyl-carrier protein + UDP-3-O-(3-hydroxytetradecanoyl)-N-acetylglucosamine (R04567, EC 2.3.1.129). Catalysed by UDP-N-acetylglucosamine acyltransferase: lpxA (LJT99_06010), lpxA (LJT99_12350).
2. UDP-3-O-(3-hydroxytetradecanoyl)-N-acetylglucosamine <=> UDP-3-O-(3-hydroxytetradecanoyl)-D-glucosamine. UDP-3-O-(3-hydroxytetradecanoyl)-N-acetylglucosamine + H2O <=> UDP-3-O-(3-hydroxytetradecanoyl)-D-glucosamine + Acetate (R04587, EC 3.5.1.108). Catalysed by UDP-3-O-[3-hydroxymyristoyl] N-acetylglucosamine deacetylase: lpxC (LJT99_05505).
3. UDP-3-O-(3-hydroxytetradecanoyl)-D-glucosamine <=> UDP-2,3-bis(3-hydroxytetradecanoyl)glucosamine. UDP-3-O-(3-hydroxytetradecanoyl)-D-glucosamine + (3R)-3-Hydroxytetradecanoyl-[acyl-carrier protein] <=> UDP-2,3-bis(3-hydroxytetradecanoyl)glucosamine + Acyl-carrier protein (R04550, EC 2.3.1.191). Catalysed by UDP-3-O-[3-hydroxymyristoyl] glucosamine N-acyltransferase: lpxD (LJT99_00515).
4. UDP-2,3-bis(3-hydroxytetradecanoyl)glucosamine <=> Lipid X. Reaction R04549.
5. UDP-2,3-bis(3-hydroxytetradecanoyl)glucosamine + Lipid X <=> Lipid A disaccharide. UDP-2,3-bis(3-hydroxytetradecanoyl)glucosamine + Lipid X <=> UDP + Lipid A disaccharide (R04606, EC 2.4.1.182). Catalysed by lipid-A-disaccharide synthase: lpxB (LJT99_03295).
6. Lipid A disaccharide <=> 2,3,2'3'-Tetrakis(3-hydroxytetradecanoyl)-D-glucosaminyl-1,6-beta-D-glucosamine 1,4'-bisphosphate. ATP + Lipid A disaccharide <=> ADP + 2,3,2'3'-Tetrakis(3-hydroxytetradecanoyl)-D-glucosaminyl-1,6-beta-D-glucosamine 1,4'-bisphosphate (R04657, EC 2.7.1.130). Catalysed by tetraacyldisaccharide 4'-kinase: lpxK (LJT99_03415).
7. 2,3,2'3'-Tetrakis(3-hydroxytetradecanoyl)-D-glucosaminyl-1,6-beta-D-glucosamine 1,4'-bisphosphate <=> 3-Deoxy-D-manno-octulosonyl-lipid IV(A). Reaction R04658.
8. 3-Deoxy-D-manno-octulosonyl-lipid IV(A) <=> KDO2-lipid IVA. Reaction R05074.
9. KDO2-lipid IVA <=> Lauroyl-KDO2-lipid IV(A). Reaction R05146.
10. Lauroyl-KDO2-lipid IV(A) <=> KDO2-lipid A. Reaction R05075.

[Reaction sequence 27 (genes listed for only part of it)]
1. IMP <=> Xanthosine 5'-phosphate. IMP + NAD+ + H2O <=> Xanthosine 5'-phosphate + NADH + H+ (R01130, EC 1.1.1.205). Catalysed by IMP dehydrogenase: guaB (LJT99_03460).
2. Xanthosine 5'-phosphate <=> GMP. ATP + Xanthosine 5'-phosphate + Ammonia <=> AMP + Diphosphate + GMP (R01230, EC 6.3.5.2). Catalysed by GMP synthase (glutamine-hydrolysing): guaA (LJT99_11650). Alternatively: ATP + Xanthosine 5'-phosphate + L-Glutamine + H2O <=> AMP + Diphosphate + GMP + L-Glutamate (R01231, EC 6.3.5.2). Catalysed by GMP synthase (glutamine-hydrolysing): guaA.
3. GMP <=> GDP. ATP + GMP <=> ADP + GDP (R00332, EC 2.7.4.8). Catalysed by guanylate kinase: gmk (LJT99_00235).
4. GDP <=> GTP. Reaction R00330.

[Reaction sequence 28 (genes listed for only part of it)]
1. L-Aspartate <=> Iminoaspartate. L-Aspartate + Oxygen <=> Iminoaspartate + Hydrogen peroxide (R00481, EC 1.4.3.16). Catalysed by L-aspartate oxidase: nadB (LJT99_09795).
2. Iminoaspartate <=> Quinolinate. Quinolinate + 2 H2O + Orthophosphate <=> Iminoaspartate + Glycerone phosphate (R04292, EC 2.5.1.72). Catalysed by quinolinate synthase: nadA (LJT99_10420).
3. Quinolinate <=> Nicotinate D-ribonucleotide. Nicotinate D-ribonucleotide + Diphosphate + CO2 <=> Quinolinate + 5-Phospho-alpha-D-ribose 1-diphosphate (R03348, EC 2.4.2.19). Catalysed by nicotinate-nucleotide pyrophosphorylase (carboxylating): nadC (LJT99_05570).
4. Nicotinate D-ribonucleotide <=> Deamino-NAD+. ATP + Nicotinate D-ribonucleotide <=> Diphosphate + Deamino-NAD+ (R03005, EC 2.7.7.18). Catalysed by nicotinate-nucleotide adenylyltransferase: nadD (LJT99_03185).
5. Deamino-NAD+ <=> NAD+. Reaction R00189 or R00257.

[Reaction sequence 29 (genes listed for only part of it)]
1. L-Glutamyl-tRNA(Glu) <=> (S)-4-Amino-5-oxopentanoate. Reaction R04109.
2. (S)-4-Amino-5-oxopentanoate <=> 5-Aminolevulinate. 5-Aminolevulinate <=> (S)-4-Amino-5-oxopentanoate (R02272, EC 5.4.3.8). Catalysed by glutamate-1-semialdehyde 2,1-aminomutase: hemL (LJT99_14845).
3. 5-Aminolevulinate <=> Porphobilinogen. 2 5-Aminolevulinate <=> Porphobilinogen + 2 H2O (R00036, EC 4.2.1.24). Catalysed by porphobilinogen synthase: hemB (LJT99_14840).
4. Porphobilinogen <=> Hydroxymethylbilane. Reaction R00084.
5. Hydroxymethylbilane <=> Uroporphyrinogen III. Hydroxymethylbilane <=> Uroporphyrinogen III + H2O (R03165, EC 4.2.1.75). Catalysed by uroporphyrinogen III methyltransferase / synthase: cobA (LJT99_14835).
6. Uroporphyrinogen III <=> Precorrin 2. 2 S-Adenosyl-L-methionine + Uroporphyrinogen III <=> 2 S-Adenosyl-L-homocysteine + Precorrin 2 (R03194, EC 2.1.1.107). Catalysed by uroporphyrinogen III methyltransferase / synthase: cobA.
7. Precorrin 2 <=> Sirohydrochlorin. Reaction R03947.
8. Sirohydrochlorin <=> Siroheme. Reaction R02864.

[Reaction sequence 30 (genes listed for only part of it)]
1. D-Galactose <=> alpha-D-Galactose (R10619, EC 5.1.3.3). Catalysed by aldose 1-epimerase: LJT99_10310.
2. alpha-D-Galactose <=> alpha-D-Galactose 1-phosphate. ATP + alpha-D-Galactose <=> ADP + alpha-D-Galactose 1-phosphate (R01092, EC 2.7.1.6). Catalysed by galactokinase: galK (LJT99_03425).
3. alpha-D-Galactose 1-phosphate + UDP-glucose <=> UDP-alpha-D-galactose + D-Glucose 1-phosphate. Reaction R00955.
4. UDP-alpha-D-galactose <=> UDP-glucose. UDP-glucose <=> UDP-alpha-D-galactose (R00291, EC 5.1.3.2). Catalysed by UDP-glucose 4-epimerase: galE (LJT99_13840).

[Reaction sequence 31 (genes listed for only part of it)]
1. UDP <=> dUDP. Reaction R02018.
2. dUDP <=> dUTP. Reaction R02331.
3. dUTP <=> dUMP. dUTP + H2O <=> dUMP + Diphosphate (R02100, EC 3.6.1.23). Catalysed by dUTP diphosphatase: dut (LJT99_12090).
4. dUMP <=> dTMP. 5,10-Methylenetetrahydrofolate + dUMP + NADPH + H+ <=> Tetrahydrofolate + dTMP + NADP+ (R06613, EC 2.1.1.148). Catalysed by thymidylate synthase (FAD): thyX (LJT99_13510).
5. dTMP <=> dTDP. ATP + dTMP <=> ADP + dTDP (R02094, EC 2.7.4.9). Catalysed by dTMP kinase: tmk (LJT99_00415).
6. dTDP <=> dTTP. Reaction R02093.

[Reaction sequence 32 (genes listed for only part of it)]
1. 5-(2-Hydroxyethyl)-4-methylthiazole <=> 4-Methyl-5-(2-phosphooxyethyl)thiazole. Reaction R04448.
2. New starting compound: 4-Amino-5-hydroxymethyl-2-methylpyrimidine <=> 4-Amino-2-methyl-5-(phosphooxymethyl)pyrimidine. ATP + 4-Amino-5-hydroxymethyl-2-methylpyrimidine <=> ADP + 4-Amino-2-methyl-5-(phosphooxymethyl)pyrimidine (R03471, EC 2.7.1.49). Catalysed by hydroxymethylpyrimidine/phosphomethylpyrimidine kinase: thiD.
3. 4-Amino-2-methyl-5-(phosphooxymethyl)pyrimidine <=> 4-Amino-5-hydroxymethyl-2-methylpyrimidine diphosphate. Reaction R04509 (thiD), as in step 7 of reaction sequence 5.
4. 4-Amino-5-hydroxymethyl-2-methylpyrimidine diphosphate + 4-Methyl-5-(2-phosphooxyethyl)thiazole <=> Thiamin monophosphate. 4-Amino-5-hydroxymethyl-2-methylpyrimidine diphosphate + 4-Methyl-5-(2-phosphooxyethyl)thiazole <=> Diphosphate + Thiamin monophosphate (R03223, EC 2.5.1.3). Catalysed by thiamine-phosphate pyrophosphorylase: thiE.

[Reaction sequence 33 (genes listed for only part of it)]
1. Ammonia <=> L-Glutamine. Reaction R00253.
2. L-Glutamine <=> Carbamoyl phosphate. 2 ATP + L-Glutamine + HCO3- + H2O <=> 2 ADP + Orthophosphate + L-Glutamate + Carbamoyl phosphate (R00575, EC 6.3.5.5). Catalysed by carbamoyl-phosphate synthase large subunit: carB (LJT99_01310); carbamoyl-phosphate synthase small subunit: carA (LJT99_13175).
3. Carbamoyl phosphate <=> L-Citrulline. Carbamoyl phosphate + L-Ornithine <=> Orthophosphate + L-Citrulline (R01398, EC 2.1.3.3). Catalysed by ornithine carbamoyltransferase: argF (LJT99_15945).
4. L-Citrulline <=> N-(L-Arginino)succinate. Reaction R01954.
5. N-(L-Arginino)succinate <=> L-Arginine. N-(L-Arginino)succinate <=> Fumarate + L-Arginine (R01086, EC 4.3.2.1). Catalysed by argininosuccinate lyase: argH (LJT99_00660).
6. L-Arginine <=> CO2 + Ammonia. Reaction R13308.

[Reaction sequence 34 (genes listed for only part of it)]
1. D-Fructose 6-phosphate <=> D-Glucosamine 6-phosphate. Reaction R00768 (glmS), as in step 1 of reaction sequence 9.
2. D-Glucosamine 6-phosphate <=> D-Galactosamine 6-phosphate. Reaction R12220.
3. D-Galactosamine 6-phosphate <=> alpha-D-Galactosamine 1-phosphate. Reaction R12221.
4. alpha-D-Galactosamine 1-phosphate <=> N-Acetyl-alpha-D-galactosamine 1-phosphate. Acetyl-CoA + alpha-D-Galactosamine 1-phosphate <=> CoA + N-Acetyl-alpha-D-galactosamine 1-phosphate (R12242, EC 2.3.1.276). Catalysed by UDP-N-acetylglucosamine diphosphorylase / glucose-1-phosphate thymidylyltransferase / UDP-N-acetylgalactosamine diphosphorylase / glucosamine-1-phosphate N-acetyltransferase / galactosamine-1-phosphate N-acetyltransferase: LJT99_00570.
5. N-Acetyl-alpha-D-galactosamine 1-phosphate <=> UDP-N-acetyl-D-galactosamine. UTP + N-Acetyl-alpha-D-galactosamine 1-phosphate <=> Diphosphate + UDP-N-acetyl-D-galactosamine (R10183, EC 2.7.7.83). Catalysed by UDP-N-acetylglucosamine diphosphorylase / glucose-1-phosphate thymidylyltransferase / UDP-N-acetylgalactosamine diphosphorylase / glucosamine-1-phosphate N-acetyltransferase / galactosamine-1-phosphate N-acetyltransferase: LJT99_00570.

[Reaction sequence 35 (genes listed for only part of it)]
1. L-Methionine <=> S-Adenosyl-L-methionine. Orthophosphate + Diphosphate + S-Adenosyl-L-methionine <=> ATP + L-Methionine + H2O (R00177, EC 2.5.1.6). Catalysed by S-adenosylmethionine synthetase: metK (LJT99_14775).
2. S-Adenosyl-L-methionine <=> S-Adenosyl-L-homocysteine. Reaction R04858.
3. S-Adenosyl-L-homocysteine <=> L-Homocysteine. S-Adenosyl-L-homocysteine + H2O <=> Adenosine + L-Homocysteine (R00192, EC 3.13.2.1). Catalysed by adenosylhomocysteinase: ahcY (LJT99_14785).
4. L-Serine + L-Homocysteine <=> L-Cystathionine. Reaction R01290.

[Further reactions]
- Acetyl-[acyl-carrier protein] + Malonyl-[acyl-carrier protein] <=> Acetoacetyl-[acp]. Acetyl-[acyl-carrier protein] + Malonyl-[acyl-carrier protein] <=> Acetoacetyl-[acp] + CO2 + Acyl-carrier protein (R04355, EC 2.3.1.179). Catalysed by 3-oxoacyl-[acyl-carrier-protein] synthase II: fabF (LJT99_03355).
- Butyryl-[acp] + Malonyl-[acyl-carrier protein] <=> 3-Oxohexanoyl-[acp]. Butyryl-[acp] + Malonyl-[acyl-carrier protein] <=> 3-Oxohexanoyl-[acp] + CO2 + Acyl-carrier protein (R04952, EC 2.3.1.179). Catalysed by 3-oxoacyl-[acyl-carrier-protein] synthase II: fabF.
- Hexanoyl-[acp] + Malonyl-[acyl-carrier protein] <=> 3-Oxooctanoyl-[acp]. Hexanoyl-[acp] + Malonyl-[acyl-carrier protein] <=> 3-Oxooctanoyl-[acp] + CO2 + Acyl-carrier protein (R04957, EC 2.3.1.179). Catalysed by 3-oxoacyl-[acyl-carrier-protein] synthase II: fabF.
- Octanoyl-[acp] + Malonyl-[acyl-carrier protein] <=> 3-Oxodecanoyl-[acp]. Octanoyl-[acp] + Malonyl-[acyl-carrier protein] <=> 3-Oxodecanoyl-[acp] + CO2 + Acyl-carrier protein (R04960, EC 2.3.1.179). Catalysed by 3-oxoacyl-[acyl-carrier-protein] synthase II: fabF.
- Decanoyl-[acp] + Malonyl-[acyl-carrier protein] <=> 3-Oxododecanoyl-[acp]. Decanoyl-[acp] + Malonyl-[acyl-carrier protein] <=> 3-Oxododecanoyl-[acp] + CO2 + Acyl-carrier protein (R04963, EC 2.3.1.179). Catalysed by 3-oxoacyl-[acyl-carrier-protein] synthase II: fabF.
- Dodecanoyl-[acyl-carrier protein] + Malonyl-[acyl-carrier protein] <=> 3-Oxotetradecanoyl-[acp]. Dodecanoyl-[acyl-carrier protein] + Malonyl-[acyl-carrier protein] <=> 3-Oxotetradecanoyl-[acp] + CO2 + Acyl-carrier protein (R04726, EC 2.3.1.179). Catalysed by 3-oxoacyl-[acyl-carrier-protein] synthase II: fabF.
- Tetradecanoyl-[acp] + Malonyl-[acyl-carrier protein] <=> 3-Oxohexadecanoyl-[acp]. Tetradecanoyl-[acp] + Malonyl-[acyl-carrier protein] <=> 3-Oxohexadecanoyl-[acp] + CO2 + Acyl-carrier protein (R04968, EC 2.3.1.179). Catalysed by 3-oxoacyl-[acyl-carrier-protein] synthase II: fabF.
- Acetyl-CoA <=> Malonyl-CoA. ATP + Acetyl-CoA + HCO3- <=> ADP + Orthophosphate + Malonyl-CoA (R00742, EC 6.4.1.2). Catalysed by acetyl-CoA carboxylase, biotin carboxylase subunit: accC (LJT99_12040); acetyl-CoA carboxylase carboxyl transferase subunit beta: accD (LJT99_13710); acetyl-CoA carboxylase biotin carboxyl carrier protein: accB (LJT99_12045).
- Fumarate <=> (S)-Malate. (S)-Malate <=> Fumarate + H2O (R01082, EC 4.2.1.2). Catalysed by fumarate hydratase, class II: fumC (LJT99_05460).
- Malonyl-CoA + Acyl-carrier protein <=> Malonyl-[acyl-carrier protein]. Malonyl-CoA + Acyl-carrier protein <=> CoA + Malonyl-[acyl-carrier protein] (R01626, EC 2.3.1.39). Catalysed by [acyl-carrier-protein] S-malonyltransferase: fabD (LJT99_03370).
- Very-long-chain 3-oxoacyl-[acyl-carrier protein] => Very-long-chain (3R)-3-hydroxyacyl-[acyl-carrier protein]. Very-long-chain (3R)-3-hydroxyacyl-[acyl-carrier protein] + NADP+ <=> Very-long-chain 3-oxoacyl-[acyl-carrier protein] + NADPH + H+ (R13263, EC 1.1.1.-). Catalysed by meromycolic acid 3-oxoacyl-[acyl-carrier protein] reductase: LJT99_14815.
- Ultra-long-chain mono-unsaturated 3-oxo-fatty acyl-[acyl-carrier protein] <=> Ultra-long-chain mono-unsaturated (3R)-3-hydroxyacyl-[acyl-carrier protein]. Ultra-long-chain mono-unsaturated (3R)-3-hydroxyacyl-[acyl-carrier protein] + NADP+ <=> Ultra-long-chain mono-unsaturated 3-oxo-fatty acyl-[acyl-carrier protein] + NADPH + H+ (R13267, EC 1.1.1.-). Catalysed by meromycolic acid 3-oxoacyl-[acyl-carrier protein] reductase: LJT99_14815.
- Ultra-long-chain di-unsaturated 3-oxo-fatty acyl-[acyl-carrier protein] <=> Ultra-long-chain di-unsaturated (3R)-3-hydroxyacyl-[acyl-carrier protein]. Ultra-long-chain di-unsaturated (3R)-3-hydroxyacyl-[acyl-carrier protein] + NADP+ <=> Ultra-long-chain di-unsaturated 3-oxo-fatty acyl-[acyl-carrier protein] + NADPH + H+ (R13271, EC 1.1.1.-). Catalysed by meromycolic acid 3-oxoacyl-[acyl-carrier protein] reductase: LJT99_14815.
- Acetaldehyde <=> Acetyl-CoA. Acetaldehyde + CoA + NAD+ <=> Acetyl-CoA + NADH + H+ (R00228, EC 1.2.1.10). Catalysed by acetaldehyde dehydrogenase / alcohol dehydrogenase: adhE (LJT99_07495).
- Acetyl-CoA <=> Pyruvate. 2 Reduced ferredoxin + Acetyl-CoA + CO2 + 2 H+ <=> 2 Oxidized ferredoxin + Pyruvate + CoA (R01196, EC 1.2.7.1). Catalysed by pyruvate-ferredoxin/flavodoxin oxidoreductase: nifJ (LJT99_03670).
- Acetyl-CoA <=> Pyruvate. Pyruvate + CoA + Oxidized flavodoxin <=> Acetyl-CoA + CO2 + Reduced flavodoxin (R10866, EC 1.2.8.1). Catalysed by pyruvate-ferredoxin/flavodoxin oxidoreductase: nifJ.
- Pyruvate <=> Phosphoenolpyruvate. ATP + Pyruvate + H2O <=> AMP + Phosphoenolpyruvate + Orthophosphate (R00199, EC 2.7.9.2). Catalysed by pyruvate, water dikinase: LJT99_04555.
- Pyruvate <=> Phosphoenolpyruvate. ATP + Pyruvate + Orthophosphate <=> AMP + Phosphoenolpyruvate + Diphosphate (R00206, EC 2.7.9.1). Catalysed by pyruvate, orthophosphate dikinase: ppdK (LJT99_08850).
- Pyruvate <=> Oxaloacetate. ATP + Pyruvate + HCO3- <=> ADP + Orthophosphate + Oxaloacetate (R00344, EC 6.4.1.1). Catalysed by pyruvate carboxylase subunit B: LJT99_11260.
- 2-Oxoglutarate <=> L-Glutamate. L-Glutamate + NADP+ + H2O <=> 2-Oxoglutarate + Ammonia + NADPH + H+ (R00248, EC 1.4.1.13). Catalysed by glutamate synthase (NADPH) small chain: LJT99_09500.
- S-Adenosylmethioninamine <=> 5'-Methylthioadenosine. S-Adenosylmethioninamine + Putrescine <=> 5'-Methylthioadenosine + Spermidine (R01920, EC 2.5.1.16). Catalysed by spermidine synthase: speE (LJT99_11220).
- 5'-Methylthioadenosine <=> S-Methyl-5-thio-D-ribose 1-phosphate. 5'-Methylthioadenosine + Orthophosphate <=> Adenine + S-Methyl-5-thio-D-ribose 1-phosphate (R01402, EC 2.4.2.28). Catalysed by 5'-methylthioadenosine phosphorylase: mtnP (LJT99_00440).
- Cobalt-sirohydrochlorin <=> Cobalt-factor III. Cobalt-sirohydrochlorin + S-Adenosyl-L-methionine <=> Cobalt-factor III + S-Adenosyl-L-homocysteine (R05808, EC 2.1.1.151). Catalysed by precorrin-2/cobalt-factor-2 C20-methyltransferase: cobI (LJT99_04085).
- Cobalt-factor III <=> Cobalt-precorrin 4. S-Adenosyl-L-methionine + Cobalt-factor III + Reduced acceptor <=> S-Adenosyl-L-homocysteine + Cobalt-precorrin 4 + Acceptor (R11580, EC 2.1.1.272). Catalysed by precorrin-3B C17-methyltransferase / cobalt-factor III methyltransferase: cobJ (LJT99_04125).
- Cobalt-precorrin 5B <=> Cobalt-precorrin 6. Cobalt-precorrin 5B + S-Adenosyl-L-methionine <=> Cobalt-precorrin 6 + S-Adenosyl-L-homocysteine (R07773, EC 2.1.1.195). Catalysed by cobalt-precorrin-5B (C1)-methyltransferase: cbiD (LJT99_04100).
- Cobalt-dihydro-precorrin 6 <=> Cobalt-precorrin 7. Cobalt-dihydro-precorrin 6 + S-Adenosyl-L-methionine <=> Cobalt-precorrin 7 + S-Adenosyl-L-homocysteine + CO2 (R07774, EC 2.1.1.196). Catalysed by precorrin-6B C5,15-methyltransferase / cobalt-precorrin-6B C5,C15-methyltransferase: cbiE (LJT99_04105).
- Cobalt-precorrin 7 <=> Cobalt-precorrin 8. Cobalt-precorrin 7 + S-Adenosyl-L-methionine <=> Cobalt-precorrin 8 + S-Adenosyl-L-homocysteine (R07775, EC 2.1.1.289). Catalysed by precorrin-6B C5,15-methyltransferase / cobalt-precorrin-6B C5,C15-methyltransferase: cbiE.
- 5-Phosphoribosylamine <=> 5'-Phosphoribosylglycinamide. ATP + 5-Phosphoribosylamine + Glycine <=> ADP + Orthophosphate + 5'-Phosphoribosylglycinamide (R04144, EC 6.3.4.13). Catalysed by phosphoribosylamine---glycine ligase: purD (LJT99_06365).
- 5'-Phosphoribosylglycinamide <=> 5'-Phosphoribosyl-N-formylglycinamide. 10-Formyltetrahydrofolate + 5'-Phosphoribosylglycinamide <=> Tetrahydrofolate + 5'-Phosphoribosyl-N-formylglycinamide (R04325, EC 2.1.2.2). Catalysed by phosphoribosylglycinamide/phosphoribosylaminoimidazolecarboxamide formyltransferase: LJT99_00410.
- 5'-Phosphoribosyl-N-formylglycinamide <=> 2-(Formamido)-N1-(5'-phosphoribosyl)acetamidine. ATP + 5'-Phosphoribosyl-N-formylglycinamide + L-Glutamine + H2O <=> ADP + Orthophosphate + 2-(Formamido)-N1-(5'-phosphoribosyl)acetamidine + L-Glutamate (R04463, EC 6.3.5.3). Catalysed by phosphoribosylformylglycinamidine synthase subunit PurQ / glutaminase: purQ (LJT99_05200).
- 2-(Formamido)-N1-(5'-phosphoribosyl)acetamidine <=> Aminoimidazole ribotide. ATP + 2-(Formamido)-N1-(5'-phosphoribosyl)acetamidine <=> ADP + Orthophosphate + Aminoimidazole ribotide (R04208, EC 6.3.3.1). Catalysed by phosphoribosylformylglycinamidine cyclo-ligase: purM (LJT99_09865).
- 5-Carboxyamino-1-(5-phospho-D-ribosyl)imidazole <=> 1-(5-Phospho-D-ribosyl)-5-amino-4-imidazolecarboxylate (R07405, EC 5.4.99.18). Catalysed by 5-(carboxyamino)imidazole ribonucleotide mutase: purE (LJT99_12780).
- 1-(5'-Phosphoribosyl)-5-amino-4-(N-succinocarboxamide)-imidazole <=> 1-(5'-Phosphoribosyl)-5-amino-4-imidazolecarboxamide. 1-(5'-Phosphoribosyl)-5-amino-4-(N-succinocarboxamide)-imidazole <=> Fumarate + 1-(5'-Phosphoribosyl)-5-amino-4-imidazolecarboxamide (R04559, EC 4.3.2.2). Catalysed by adenylosuccinate lyase: purB (LJT99_15680).
- 1-(5'-Phosphoribosyl)-5-amino-4-imidazolecarboxamide <=> 1-(5'-Phosphoribosyl)-5-formamido-4-imidazolecarboxamide. 10-Formyltetrahydrofolate + 1-(5'-Phosphoribosyl)-5-amino-4-imidazolecarboxamide <=> Tetrahydrofolate + 1-(5'-Phosphoribosyl)-5-formamido-4-imidazolecarboxamide (R04560, EC 2.1.2.3). Catalysed by phosphoribosylglycinamide/phosphoribosylaminoimidazolecarboxamide formyltransferase: LJT99_00410.
- Precorrin 2 <=> Precorrin 3A. S-Adenosyl-L-methionine + Precorrin 2 <=> S-Adenosyl-L-homocysteine + Precorrin 3A + H+ (R03948, EC 2.1.1.130). Catalysed by precorrin-2/cobalt-factor-2 C20-methyltransferase: cobI.
- Precorrin 3B <=> Precorrin 4. S-Adenosyl-L-methionine + Precorrin 3B <=> S-Adenosyl-L-homocysteine + Precorrin 4 (R05180, EC 2.1.1.131). Catalysed by precorrin-3B C17-methyltransferase / cobalt-factor III methyltransferase: cobJ.
- Precorrin 6Y <=> Precorrin 8X. 2 S-Adenosyl-L-methionine + Precorrin 6Y <=> 2 S-Adenosyl-L-homocysteine + Precorrin 8X + CO2 (R05149, EC 2.1.1.132). Catalysed by precorrin-6B C5,15-methyltransferase / cobalt-precorrin-6B C5,C15-methyltransferase: cbiE.
- Malonyl-[acp] methyl ester <=> 3-Ketoglutaryl-[acp] methyl ester. Malonyl-[acp] methyl ester + Malonyl-[acyl-carrier protein] <=> 3-Ketoglutaryl-[acp] methyl ester + CO2 + Acyl-carrier protein (R10115, EC 2.3.1.179). Catalysed by 3-oxoacyl-[acyl-carrier-protein] synthase II: fabF.
- Glutaryl-[acp] methyl ester <=> 3-Ketopimeloyl-[acp] methyl ester. Glutaryl-[acp] methyl ester + Malonyl-[acyl-carrier protein] <=> 3-Ketopimeloyl-[acp] methyl ester + CO2 + Acyl-carrier protein (R10119, EC 2.3.1.179). Catalysed by 3-oxoacyl-[acyl-carrier-protein] synthase II: fabF.
- Pimeloyl-[acyl-carrier protein] methyl ester <=> Pimeloyl-[acyl-carrier protein]. Pimeloyl-[acyl-carrier protein] methyl ester + H2O <=> Pimeloyl-[acyl-carrier protein] + Methanol (R09725, EC 3.1.1.85). Catalysed by pimeloyl-[acyl-carrier protein] methyl ester esterase: LJT99_15625.
- 2,5-Diamino-6-(5-phospho-D-ribosylamino)pyrimidin-4(3H)-one <=> 5-Amino-6-(5'-phosphoribosylamino)uracil. 2,5-Diamino-6-(5-phospho-D-ribosylamino)pyrimidin-4(3H)-one + H2O <=> 5-Amino-6-(5'-phosphoribosylamino)uracil + Ammonia (R03459, EC 3.5.4.26). Catalysed by diaminohydroxyphosphoribosylaminopyrimidine deaminase / 5-amino-6-(5-phosphoribosylamino)uracil reductase: ribD (LJT99_06590).
- 5-Amino-6-(5'-phosphoribosylamino)uracil <=> 5-Amino-6-(5'-phospho-D-ribitylamino)uracil. 5-Amino-6-(5'-phospho-D-ribitylamino)uracil + NADP+ <=> 5-Amino-6-(5'-phosphoribosylamino)uracil + NADPH + H+ (R03458, EC 1.1.1.193). Catalysed by diaminohydroxyphosphoribosylaminopyrimidine deaminase / 5-amino-6-(5-phosphoribosylamino)uracil reductase: ribD.
- 5-Amino-6-(1-D-ribitylamino)uracil + L-3,4-Dihydroxybutan-2-one 4-phosphate <=> 6,7-Dimethyl-8-(D-ribityl)lumazine. 5-Amino-6-(1-D-ribitylamino)uracil + L-3,4-Dihydroxybutan-2-one 4-phosphate <=> 6,7-Dimethyl-8-(D-ribityl)lumazine + 2 H2O + Orthophosphate (R04457, EC 2.5.1.78). Catalysed by 6,7-dimethyl-8-ribityllumazine synthase: ribE (LJT99_06575).
- D-Xylulose <=> D-Xylulose 5-phosphate. ATP + D-Xylulose <=> ADP + D-Xylulose 5-phosphate (R01639, EC 2.7.1.17). Catalysed by xylulokinase: LJT99_00765.

Name of this pathway: Metabolic pathways - Lentisphaerae bacterium WC36
KEGG pathway lbac01100
